Glutathione metabolism in Capnocytophaga sputigena
Subsystem of 1019.4 (emmamglass/ProbioticsAndWomensHealth), a genome-scale metabolic model of Capnocytophaga sputigena. It holds 7 reactions and 8 genes.
The model file names no subsystems; reactions are grouped by the subsystem or pathway that their identifiers have in BiGG, VMH, KEGG or MetaCyc, so a group may be only a fragment of its pathway.
The model names genes by KEGG entries, such as col:AM608_04750. These are probably homologs, not this organism's own genes.

- H2O2 + 2 GSH => 2 H2O + Oxidized glutathione in the cytosol. GLUTATHIONE PEROXIDASE 6 (EC 1.11.1.9), encoded by col:AM608_04750.
- R-S-Glutathione + H2O <=> R-S-Cysteinylglycine + L-Glutamate in the cytosol. (5-Glutamyl)-peptide:amino-acid 5-glutamyltransferase (EC 2.3.2.2), encoded by cspu:CGC55_12865 or roo:G5S37_31785.
- H2O + GSH <=> L-Glutamate + Cys-Gly in the cytosol. Glutathione Gamma-Glutamylaminopeptidase (EC 2.3.2.2, 3.4.19.13), encoded by cspu:CGC55_12865 or roo:G5S37_31785.
- L-Amino acid + GSH <=> (5-L-Glutamyl)-L-amino acid + Cys-Gly in the cytosol. Glutathione:L-Amino-Acid 5-Glutamyltransferase (EC 2.3.2.2), encoded by cspu:CGC55_12865 or roo:G5S37_31785.
- H2O + Cys-Gly <=> Glycine + L-Cysteine in the cytosol. L-cysteinylglycine dipeptidase (EC 3.4.11.1, 3.4.11.2, 3.4.11.23), encoded by lvn:BWR22_06950 or asx:CDL62_03600 or cspu:CGC55_01470 or cspu:CGC55_04260.
- H2O + R-S-Cysteinylglycine <=> R-S-Alanine + Glycine in the cytosol. Cytosol Aminopeptidase (EC 3.4.11.1, 3.4.11.2, 3.4.11.23), encoded by lvn:BWR22_06950 or asx:CDL62_03600 or cspu:CGC55_01470 or cspu:CGC55_04260.
- NADP + Isocitrate => NADPH + CO2 + 2-Oxoglutarate in the cytosol. Isocitrate Dehydrogenase (Nadp+) (EC 1.1.1.42), encoded by cspu:CGC55_10775.

Genes: col:AM608_04750, cspu:CGC55_12865, roo:G5S37_31785, lvn:BWR22_06950, asx:CDL62_03600, cspu:CGC55_01470, cspu:CGC55_04260, cspu:CGC55_10775